Reactions with no subsystem in an organism or community that the file does not name (part 23 of 43)
Subsystem of Generated from BioCyc Pathway/Genome Database (bernardnguyen/RetSynth), a genome-scale metabolic model of an organism or community that the file does not name. It holds 8972 reactions and 2146 genes.

4784. RXN-14580-CPD-15441/WATER//CPD-15447/CPD-15760/ALPHA-GLUCOSE.51., EC 3.2.1.194
   ginsenoside Rf + 2 H2O => protopanaxatriol + aldehydo-D-talose + alpha-D-glucopyranose  (CCO-CYTOSOL)

4785. RXN-14580-CPD-15441/WATER//CPD-15447/CPD-15760/GLC.41., EC 3.2.1.194
   ginsenoside Rf + 2 H2O => protopanaxatriol + aldehydo-D-talose + beta-D-glucopyranose  (CCO-CYTOSOL)

4786. RXN-14580-CPD-15441/WATER//CPD-15447/CPD-15760/Glucopyranose.51., EC 3.2.1.194
   ginsenoside Rf + 2 H2O => protopanaxatriol + aldehydo-D-talose + D-glucopyranose  (CCO-CYTOSOL)

4787. RXN-14580-CPD-15441/WATER//CPD-15447/CPD-10725/ALPHA-GLUCOSE.51., EC 3.2.1.194
   ginsenoside Rf + 2 H2O => protopanaxatriol + alpha-D-fructopyranose + alpha-D-glucopyranose  (CCO-CYTOSOL)

4788. RXN-14580-CPD-15441/WATER//CPD-15447/CPD-10725/GLC.41., EC 3.2.1.194
   ginsenoside Rf + 2 H2O => protopanaxatriol + alpha-D-fructopyranose + beta-D-glucopyranose  (CCO-CYTOSOL)

4789. RXN-14580-CPD-15441/WATER//CPD-15447/CPD-10725/Glucopyranose.51., EC 3.2.1.194
   ginsenoside Rf + 2 H2O => protopanaxatriol + alpha-D-fructopyranose + D-glucopyranose  (CCO-CYTOSOL)

4790. RXN-14580-CPD-15441/WATER//CPD-15447/CPD-10726/ALPHA-GLUCOSE.51., EC 3.2.1.194
   ginsenoside Rf + 2 H2O => protopanaxatriol + beta-D-fructopyranose + alpha-D-glucopyranose  (CCO-CYTOSOL)

4791. RXN-14580-CPD-15441/WATER//CPD-15447/CPD-10726/GLC.41., EC 3.2.1.194
   ginsenoside Rf + 2 H2O => protopanaxatriol + beta-D-fructopyranose + beta-D-glucopyranose  (CCO-CYTOSOL)

4792. RXN-14580-CPD-15441/WATER//CPD-15447/CPD-10726/Glucopyranose.51., EC 3.2.1.194
   ginsenoside Rf + 2 H2O => protopanaxatriol + beta-D-fructopyranose + D-glucopyranose  (CCO-CYTOSOL)

4793. RXN-14580-CPD-15441/WATER//CPD-15447/BETA-D-FRUCTOSE/ALPHA-GLUCOSE.57., EC 3.2.1.194
   ginsenoside Rf + 2 H2O => protopanaxatriol + beta-D-fructofuranose + alpha-D-glucopyranose  (CCO-CYTOSOL)

4794. RXN-15154[CCO-PM-BAC-NEG]-Hpr-pi-phospho-L-histidines/BETA-D-FRUCTOSE//FRU1P/Hpr-Histidine.81., EC 2.7.1.202
   an [HPr protein]-Npi-phospho-L-histidine + beta-D-fructofuranose => beta-D-fructofuranose 1-phosphate + an [HPr]-L-histidine  (CCO-CYTOSOL)

4795. rxn12188, EC 3.1.3.-
   beta-D-fructofuranose 1-phosphate + H2O => beta-D-fructofuranose + phosphate  (CCO-CYTOSOL)
   Genes: (b2690) or (b0822) or (b3697) or (b2293) or (b3826)

4796. RXN-14580-CPD-15441/WATER//CPD-15447/BETA-D-FRUCTOSE/GLC.47., EC 3.2.1.194
   ginsenoside Rf + 2 H2O => protopanaxatriol + beta-D-fructofuranose + beta-D-glucopyranose  (CCO-CYTOSOL)

4797. RXN-14580-CPD-15441/WATER//CPD-15447/BETA-D-FRUCTOSE/Glucopyranose.57., EC 3.2.1.194
   ginsenoside Rf + 2 H2O => protopanaxatriol + beta-D-fructofuranose + D-glucopyranose  (CCO-CYTOSOL)

4798. RXN-14580-CPD-15441/WATER//CPD-15447/CPD-10723/ALPHA-GLUCOSE.51., EC 3.2.1.194
   ginsenoside Rf + 2 H2O => protopanaxatriol + alpha-D-fructofuranose + alpha-D-glucopyranose  (CCO-CYTOSOL)

4799. RXN-14580-CPD-15441/WATER//CPD-15447/CPD-10723/GLC.41., EC 3.2.1.194
   ginsenoside Rf + 2 H2O => protopanaxatriol + alpha-D-fructofuranose + beta-D-glucopyranose  (CCO-CYTOSOL)

4800. RXN-14580-CPD-15441/WATER//CPD-15447/CPD-10723/Glucopyranose.51., EC 3.2.1.194
   ginsenoside Rf + 2 H2O => protopanaxatriol + alpha-D-fructofuranose + D-glucopyranose  (CCO-CYTOSOL)

4801. RXN-14580-CPD-15441/WATER//CPD-15447/ALPHA-D-GALACTOSE/ALPHA-GLUCOSE.59., EC 3.2.1.194
   ginsenoside Rf + 2 H2O => protopanaxatriol + alpha-D-galactose + alpha-D-glucopyranose  (CCO-CYTOSOL)

4802. RXN-14580-CPD-15441/WATER//CPD-15447/ALPHA-D-GALACTOSE/GLC.49., EC 3.2.1.194
   ginsenoside Rf + 2 H2O => protopanaxatriol + alpha-D-galactose + beta-D-glucopyranose  (CCO-CYTOSOL)

4803. RXN-14580-CPD-15441/WATER//CPD-15447/ALPHA-D-GALACTOSE/Glucopyranose.59., EC 3.2.1.194
   ginsenoside Rf + 2 H2O => protopanaxatriol + alpha-D-galactose + D-glucopyranose  (CCO-CYTOSOL)

4804. RXN-14580-CPD-15441/WATER//CPD-15447/GALACTOSE/ALPHA-GLUCOSE.51., EC 3.2.1.194
   ginsenoside Rf + 2 H2O => protopanaxatriol + beta-D-galactose + alpha-D-glucopyranose  (CCO-CYTOSOL)

4805. RXN-14580-CPD-15441/WATER//CPD-15447/GALACTOSE/GLC.41., EC 3.2.1.194
   ginsenoside Rf + 2 H2O => protopanaxatriol + beta-D-galactose + beta-D-glucopyranose  (CCO-CYTOSOL)

4806. RXN-14580-CPD-15441/WATER//CPD-15447/GALACTOSE/Glucopyranose.51., EC 3.2.1.194
   ginsenoside Rf + 2 H2O => protopanaxatriol + beta-D-galactose + D-glucopyranose  (CCO-CYTOSOL)

4807. RXN-14580-CPD-15441/WATER//CPD-15447/CPD0-2485/ALPHA-GLUCOSE.51., EC 3.2.1.194
   ginsenoside Rf + 2 H2O => protopanaxatriol + beta-D-galactofuranose + alpha-D-glucopyranose  (CCO-CYTOSOL)

4808. RXN-14114
   beta-D-galactofuranose <=> D-allopyranose  (CCO-CYTOSOL)

4809. RXN-14580-CPD-15441/WATER//CPD-15447/CPD0-2485/GLC.41., EC 3.2.1.194
   ginsenoside Rf + 2 H2O => protopanaxatriol + beta-D-galactofuranose + beta-D-glucopyranose  (CCO-CYTOSOL)

4810. RXN-14580-CPD-15441/WATER//CPD-15447/CPD0-2485/Glucopyranose.51., EC 3.2.1.194
   ginsenoside Rf + 2 H2O => protopanaxatriol + beta-D-galactofuranose + D-glucopyranose  (CCO-CYTOSOL)

4811. RXN-14580-CPD-15441/WATER//CPD-15447/CPD0-2486/ALPHA-GLUCOSE.51., EC 3.2.1.194
   ginsenoside Rf + 2 H2O => protopanaxatriol + alpha-D-galactofuranose + alpha-D-glucopyranose  (CCO-CYTOSOL)

4812. RXN-14580-CPD-15441/WATER//CPD-15447/CPD0-2486/GLC.41., EC 3.2.1.194
   ginsenoside Rf + 2 H2O => protopanaxatriol + alpha-D-galactofuranose + beta-D-glucopyranose  (CCO-CYTOSOL)

4813. RXN-14580-CPD-15441/WATER//CPD-15447/CPD0-2486/Glucopyranose.51., EC 3.2.1.194
   ginsenoside Rf + 2 H2O => protopanaxatriol + alpha-D-galactofuranose + D-glucopyranose  (CCO-CYTOSOL)

4814. RXN-14580-CPD-15441/WATER//CPD-15447/CPD-15590/ALPHA-GLUCOSE.51., EC 3.2.1.194
   ginsenoside Rf + 2 H2O => protopanaxatriol + aldehydo-D-galactose + alpha-D-glucopyranose  (CCO-CYTOSOL)

4815. RXN-14580-CPD-15441/WATER//CPD-15447/CPD-15590/GLC.41., EC 3.2.1.194
   ginsenoside Rf + 2 H2O => protopanaxatriol + aldehydo-D-galactose + beta-D-glucopyranose  (CCO-CYTOSOL)

4816. RXN-14580-CPD-15441/WATER//CPD-15447/CPD-15590/Glucopyranose.51., EC 3.2.1.194
   ginsenoside Rf + 2 H2O => protopanaxatriol + aldehydo-D-galactose + D-glucopyranose  (CCO-CYTOSOL)

4817. RXN-14580-CPD-15441/WATER//CPD-15447/CPD-13428/ALPHA-GLUCOSE.51., EC 3.2.1.194
   ginsenoside Rf + 2 H2O => protopanaxatriol + alpha-L-galactose + alpha-D-glucopyranose  (CCO-CYTOSOL)

4818. RXN-14580-CPD-15441/WATER//CPD-15447/CPD-13428/GLC.41., EC 3.2.1.194
   ginsenoside Rf + 2 H2O => protopanaxatriol + alpha-L-galactose + beta-D-glucopyranose  (CCO-CYTOSOL)

4819. RXN-14580-CPD-15441/WATER//CPD-15447/CPD-13428/Glucopyranose.51., EC 3.2.1.194
   ginsenoside Rf + 2 H2O => protopanaxatriol + alpha-L-galactose + D-glucopyranose  (CCO-CYTOSOL)

4820. RXN-14580-CPD-15441/WATER//CPD-15447/L-GALACTOSE/ALPHA-GLUCOSE.53., EC 3.2.1.194
   ginsenoside Rf + 2 H2O => protopanaxatriol + beta-L-galactose + alpha-D-glucopyranose  (CCO-CYTOSOL)

4821. RXN-14580-CPD-15441/WATER//CPD-15447/L-GALACTOSE/GLC.43., EC 3.2.1.194
   ginsenoside Rf + 2 H2O => protopanaxatriol + beta-L-galactose + beta-D-glucopyranose  (CCO-CYTOSOL)

4822. RXN-14580-CPD-15441/WATER//CPD-15447/L-GALACTOSE/Glucopyranose.53., EC 3.2.1.194
   ginsenoside Rf + 2 H2O => protopanaxatriol + beta-L-galactose + D-glucopyranose  (CCO-CYTOSOL)

4823. RXN-14580-CPD-15441/WATER//CPD-15447/ALPHA-GLUCOSE/ALPHA-GLUCOSE.55., EC 3.2.1.194
   ginsenoside Rf + 2 H2O => protopanaxatriol + alpha-D-glucopyranose + alpha-D-glucopyranose  (CCO-CYTOSOL)

4824. RXN-14580-CPD-15441/WATER//CPD-15447/ALPHA-GLUCOSE/GLC.45., EC 3.2.1.194
   ginsenoside Rf + 2 H2O => protopanaxatriol + alpha-D-glucopyranose + beta-D-glucopyranose  (CCO-CYTOSOL)

4825. RXN-14580-CPD-15441/WATER//CPD-15447/ALPHA-GLUCOSE/Glucopyranose.55., EC 3.2.1.194
   ginsenoside Rf + 2 H2O => protopanaxatriol + alpha-D-glucopyranose + D-glucopyranose  (CCO-CYTOSOL)

4826. RXN-14580-CPD-15441/WATER//CPD-15447/GLC/ALPHA-GLUCOSE.45., EC 3.2.1.194
   ginsenoside Rf + 2 H2O => protopanaxatriol + beta-D-glucopyranose + alpha-D-glucopyranose  (CCO-CYTOSOL)

4827. RXN-14580-CPD-15441/WATER//CPD-15447/GLC/GLC.35., EC 3.2.1.194
   ginsenoside Rf + 2 H2O => protopanaxatriol + beta-D-glucopyranose + beta-D-glucopyranose  (CCO-CYTOSOL)

4828. RXN-14580-CPD-15441/WATER//CPD-15447/GLC/Glucopyranose.45., EC 3.2.1.194
   ginsenoside Rf + 2 H2O => protopanaxatriol + beta-D-glucopyranose + D-glucopyranose  (CCO-CYTOSOL)

4829. RXN-14580-CPD-15441/WATER//CPD-15447/CPD-15374/ALPHA-GLUCOSE.51., EC 3.2.1.194
   ginsenoside Rf + 2 H2O => protopanaxatriol + aldehydo-D-glucose + alpha-D-glucopyranose  (CCO-CYTOSOL)

4830. RXN-14580-CPD-15441/WATER//CPD-15447/CPD-15374/GLC.41., EC 3.2.1.194
   ginsenoside Rf + 2 H2O => protopanaxatriol + aldehydo-D-glucose + beta-D-glucopyranose  (CCO-CYTOSOL)

4831. RXN-14580-CPD-15441/WATER//CPD-15447/CPD-15374/Glucopyranose.51., EC 3.2.1.194
   ginsenoside Rf + 2 H2O => protopanaxatriol + aldehydo-D-glucose + D-glucopyranose  (CCO-CYTOSOL)

4832. RXN-14580-CPD-15441/WATER//CPD-15447/CPD-15621/ALPHA-GLUCOSE.51., EC 3.2.1.194
   ginsenoside Rf + 2 H2O => protopanaxatriol + alpha-D-gulose + alpha-D-glucopyranose  (CCO-CYTOSOL)

4833. RXN-14580-CPD-15441/WATER//CPD-15447/CPD-15621/GLC.41., EC 3.2.1.194
   ginsenoside Rf + 2 H2O => protopanaxatriol + alpha-D-gulose + beta-D-glucopyranose  (CCO-CYTOSOL)

4834. RXN-14580-CPD-15441/WATER//CPD-15447/CPD-15621/Glucopyranose.51., EC 3.2.1.194
   ginsenoside Rf + 2 H2O => protopanaxatriol + alpha-D-gulose + D-glucopyranose  (CCO-CYTOSOL)

4835. RXN-14580-CPD-15441/WATER//CPD-15447/CPD-15622/ALPHA-GLUCOSE.51., EC 3.2.1.194
   ginsenoside Rf + 2 H2O => protopanaxatriol + beta-D-gulose + alpha-D-glucopyranose  (CCO-CYTOSOL)

4836. RXN-14580-CPD-15441/WATER//CPD-15447/CPD-15622/GLC.41., EC 3.2.1.194
   ginsenoside Rf + 2 H2O => protopanaxatriol + beta-D-gulose + beta-D-glucopyranose  (CCO-CYTOSOL)

4837. RXN-14580-CPD-15441/WATER//CPD-15447/CPD-15622/Glucopyranose.51., EC 3.2.1.194
   ginsenoside Rf + 2 H2O => protopanaxatriol + beta-D-gulose + D-glucopyranose  (CCO-CYTOSOL)

4838. RXN-14580-CPD-15441/WATER//CPD-15447/CPD-15620/ALPHA-GLUCOSE.51., EC 3.2.1.194
   ginsenoside Rf + 2 H2O => protopanaxatriol + aldehydo-D-gulose + alpha-D-glucopyranose  (CCO-CYTOSOL)

4839. RXN-14580-CPD-15441/WATER//CPD-15447/CPD-15620/GLC.41., EC 3.2.1.194
   ginsenoside Rf + 2 H2O => protopanaxatriol + aldehydo-D-gulose + beta-D-glucopyranose  (CCO-CYTOSOL)

4840. RXN-14580-CPD-15441/WATER//CPD-15447/CPD-15620/Glucopyranose.51., EC 3.2.1.194
   ginsenoside Rf + 2 H2O => protopanaxatriol + aldehydo-D-gulose + D-glucopyranose  (CCO-CYTOSOL)

4841. RXN-14580-CPD-15441/WATER//CPD-15447/CPD-10727/ALPHA-GLUCOSE.51., EC 3.2.1.194
   ginsenoside Rf + 2 H2O => protopanaxatriol + alpha-L-fructopyranose + alpha-D-glucopyranose  (CCO-CYTOSOL)

4842. RXN-11826-CPD-12810/NAD//CPD-10727/NADH/PROTON.37., EC 1.1.1.15
   L-sorbitol + NAD+ <=> alpha-L-fructopyranose + NADH + H+  (CCO-CYTOSOL)

4843. RXN-14580-CPD-15441/WATER//CPD-15447/CPD-10727/GLC.41., EC 3.2.1.194
   ginsenoside Rf + 2 H2O => protopanaxatriol + alpha-L-fructopyranose + beta-D-glucopyranose  (CCO-CYTOSOL)

4844. RXN-14580-CPD-15441/WATER//CPD-15447/CPD-10727/Glucopyranose.51., EC 3.2.1.194
   ginsenoside Rf + 2 H2O => protopanaxatriol + alpha-L-fructopyranose + D-glucopyranose  (CCO-CYTOSOL)

4845. RXN-14580-CPD-15441/WATER//CPD-15447/CPD-10728/ALPHA-GLUCOSE.51., EC 3.2.1.194
   ginsenoside Rf + 2 H2O => protopanaxatriol + beta-L-fructopyranose + alpha-D-glucopyranose  (CCO-CYTOSOL)

4846. RXN-11826-CPD-12810/NAD//CPD-10728/NADH/PROTON.37., EC 1.1.1.15
   L-sorbitol + NAD+ <=> beta-L-fructopyranose + NADH + H+  (CCO-CYTOSOL)

4847. RXN-14580-CPD-15441/WATER//CPD-15447/CPD-10728/GLC.41., EC 3.2.1.194
   ginsenoside Rf + 2 H2O => protopanaxatriol + beta-L-fructopyranose + beta-D-glucopyranose  (CCO-CYTOSOL)

4848. RXN-14580-CPD-15441/WATER//CPD-15447/CPD-10728/Glucopyranose.51., EC 3.2.1.194
   ginsenoside Rf + 2 H2O => protopanaxatriol + beta-L-fructopyranose + D-glucopyranose  (CCO-CYTOSOL)

4849. RXN-14580-CPD-15441/WATER//CPD-15447/CPD-10729/ALPHA-GLUCOSE.51., EC 3.2.1.194
   ginsenoside Rf + 2 H2O => protopanaxatriol + alpha-L-fructofuranose + alpha-D-glucopyranose  (CCO-CYTOSOL)

4850. RXN-11826-CPD-12810/NAD//CPD-10729/NADH/PROTON.37., EC 1.1.1.15
   L-sorbitol + NAD+ <=> alpha-L-fructofuranose + NADH + H+  (CCO-CYTOSOL)

4851. RXN-14580-CPD-15441/WATER//CPD-15447/CPD-10729/GLC.41., EC 3.2.1.194
   ginsenoside Rf + 2 H2O => protopanaxatriol + alpha-L-fructofuranose + beta-D-glucopyranose  (CCO-CYTOSOL)

4852. RXN-14580-CPD-15441/WATER//CPD-15447/CPD-10729/Glucopyranose.51., EC 3.2.1.194
   ginsenoside Rf + 2 H2O => protopanaxatriol + alpha-L-fructofuranose + D-glucopyranose  (CCO-CYTOSOL)

4853. RXN-14580-CPD-15441/WATER//CPD-15447/CPD-10730/ALPHA-GLUCOSE.51., EC 3.2.1.194
   ginsenoside Rf + 2 H2O => protopanaxatriol + beta-L-fructofuranose + alpha-D-glucopyranose  (CCO-CYTOSOL)

4854. RXN-11826-CPD-12810/NAD//CPD-10730/NADH/PROTON.37., EC 1.1.1.15
   L-sorbitol + NAD+ <=> beta-L-fructofuranose + NADH + H+  (CCO-CYTOSOL)

4855. RXN-14580-CPD-15441/WATER//CPD-15447/CPD-10730/GLC.41., EC 3.2.1.194
   ginsenoside Rf + 2 H2O => protopanaxatriol + beta-L-fructofuranose + beta-D-glucopyranose  (CCO-CYTOSOL)

4856. RXN-14580-CPD-15441/WATER//CPD-15447/CPD-10730/Glucopyranose.51., EC 3.2.1.194
   ginsenoside Rf + 2 H2O => protopanaxatriol + beta-L-fructofuranose + D-glucopyranose  (CCO-CYTOSOL)

4857. RXN-14580-CPD-15441/WATER//CPD-15447/CPD-15624/ALPHA-GLUCOSE.51., EC 3.2.1.194
   ginsenoside Rf + 2 H2O => protopanaxatriol + alpha-L-gulose + alpha-D-glucopyranose  (CCO-CYTOSOL)

4858. RXN-14580-CPD-15441/WATER//CPD-15447/CPD-15624/GLC.41., EC 3.2.1.194
   ginsenoside Rf + 2 H2O => protopanaxatriol + alpha-L-gulose + beta-D-glucopyranose  (CCO-CYTOSOL)

4859. RXN-14580-CPD-15441/WATER//CPD-15447/CPD-15624/Glucopyranose.51., EC 3.2.1.194
   ginsenoside Rf + 2 H2O => protopanaxatriol + alpha-L-gulose + D-glucopyranose  (CCO-CYTOSOL)

4860. RXN-14580-CPD-15441/WATER//CPD-15447/CPD-15625/ALPHA-GLUCOSE.51., EC 3.2.1.194
   ginsenoside Rf + 2 H2O => protopanaxatriol + beta-L-gulose + alpha-D-glucopyranose  (CCO-CYTOSOL)

4861. RXN-14580-CPD-15441/WATER//CPD-15447/CPD-15625/GLC.41., EC 3.2.1.194
   ginsenoside Rf + 2 H2O => protopanaxatriol + beta-L-gulose + beta-D-glucopyranose  (CCO-CYTOSOL)

4862. RXN-14580-CPD-15441/WATER//CPD-15447/CPD-15625/Glucopyranose.51., EC 3.2.1.194
   ginsenoside Rf + 2 H2O => protopanaxatriol + beta-L-gulose + D-glucopyranose  (CCO-CYTOSOL)

4863. RXN-14580-CPD-15441/WATER//CPD-15447/CPD-15626/ALPHA-GLUCOSE.51., EC 3.2.1.194
   ginsenoside Rf + 2 H2O => protopanaxatriol + aldehydo-L-gulose + alpha-D-glucopyranose  (CCO-CYTOSOL)

4864. RXN-14580-CPD-15441/WATER//CPD-15447/CPD-15626/GLC.41., EC 3.2.1.194
   ginsenoside Rf + 2 H2O => protopanaxatriol + aldehydo-L-gulose + beta-D-glucopyranose  (CCO-CYTOSOL)

4865. RXN-14580-CPD-15441/WATER//CPD-15447/CPD-15626/Glucopyranose.51., EC 3.2.1.194
   ginsenoside Rf + 2 H2O => protopanaxatriol + aldehydo-L-gulose + D-glucopyranose  (CCO-CYTOSOL)

4866. RXN-14580-CPD-15441/WATER//CPD-15447/CPD-3607/ALPHA-GLUCOSE.50., EC 3.2.1.194
   ginsenoside Rf + 2 H2O => protopanaxatriol + L-glucose + alpha-D-glucopyranose  (CCO-CYTOSOL)

4867. RXN-14580-CPD-15441/WATER//CPD-15447/CPD-3607/GLC.40., EC 3.2.1.194
   ginsenoside Rf + 2 H2O => protopanaxatriol + L-glucose + beta-D-glucopyranose  (CCO-CYTOSOL)

4868. RXN-14580-CPD-15441/WATER//CPD-15447/CPD-3607/Glucopyranose.50., EC 3.2.1.194
   ginsenoside Rf + 2 H2O => protopanaxatriol + L-glucose + D-glucopyranose  (CCO-CYTOSOL)

4869. RXN-14580-CPD-15441/WATER//CPD-15447/CPD-12601/ALPHA-GLUCOSE.51., EC 3.2.1.194
   ginsenoside Rf + 2 H2O => protopanaxatriol + beta-D-mannopyranose + alpha-D-glucopyranose  (CCO-CYTOSOL)

4870. RXN-14580-CPD-15441/WATER//CPD-15447/CPD-12601/GLC.41., EC 3.2.1.194
   ginsenoside Rf + 2 H2O => protopanaxatriol + beta-D-mannopyranose + beta-D-glucopyranose  (CCO-CYTOSOL)

4871. RXN-14580-CPD-15441/WATER//CPD-15447/CPD-12601/Glucopyranose.51., EC 3.2.1.194
   ginsenoside Rf + 2 H2O => protopanaxatriol + beta-D-mannopyranose + D-glucopyranose  (CCO-CYTOSOL)

4872. RXN-14580-CPD-15441/WATER//CPD-15447/CPD-13559/ALPHA-GLUCOSE.51., EC 3.2.1.194
   ginsenoside Rf + 2 H2O => protopanaxatriol + alpha-D-mannopyranose + alpha-D-glucopyranose  (CCO-CYTOSOL)

4873. RXN-14580-CPD-15441/WATER//CPD-15447/CPD-13559/GLC.41., EC 3.2.1.194
   ginsenoside Rf + 2 H2O => protopanaxatriol + alpha-D-mannopyranose + beta-D-glucopyranose  (CCO-CYTOSOL)

4874. RXN-14580-CPD-15441/WATER//CPD-15447/CPD-13559/Glucopyranose.51., EC 3.2.1.194
   ginsenoside Rf + 2 H2O => protopanaxatriol + alpha-D-mannopyranose + D-glucopyranose  (CCO-CYTOSOL)

4875. RXN-14580-CPD-15441/WATER//CPD-15447/CPD-15373/ALPHA-GLUCOSE.51., EC 3.2.1.194
   ginsenoside Rf + 2 H2O => protopanaxatriol + aldehydo-D-mannose + alpha-D-glucopyranose  (CCO-CYTOSOL)

4876. RXN-14580-CPD-15441/WATER//CPD-15447/CPD-15373/GLC.41., EC 3.2.1.194
   ginsenoside Rf + 2 H2O => protopanaxatriol + aldehydo-D-mannose + beta-D-glucopyranose  (CCO-CYTOSOL)

4877. RXN-14580-CPD-15441/WATER//CPD-15447/CPD-15373/Glucopyranose.51., EC 3.2.1.194
   ginsenoside Rf + 2 H2O => protopanaxatriol + aldehydo-D-mannose + D-glucopyranose  (CCO-CYTOSOL)

4878. RXN-14580-CPD-15441/WATER//CPD-15447/CPD-11611/ALPHA-GLUCOSE.51., EC 3.2.1.194
   ginsenoside Rf + 2 H2O => protopanaxatriol + beta-L-mannose + alpha-D-glucopyranose  (CCO-CYTOSOL)

4879. RXN-14580-CPD-15441/WATER//CPD-15447/CPD-11611/GLC.41., EC 3.2.1.194
   ginsenoside Rf + 2 H2O => protopanaxatriol + beta-L-mannose + beta-D-glucopyranose  (CCO-CYTOSOL)

4880. RXN-14580-CPD-15441/WATER//CPD-15447/CPD-11611/Glucopyranose.51., EC 3.2.1.194
   ginsenoside Rf + 2 H2O => protopanaxatriol + beta-L-mannose + D-glucopyranose  (CCO-CYTOSOL)

4881. RXN-14580-CPD-15441/WATER//CPD-15447/CPD-11613/ALPHA-GLUCOSE.51., EC 3.2.1.194
   ginsenoside Rf + 2 H2O => protopanaxatriol + alpha-L-mannose + alpha-D-glucopyranose  (CCO-CYTOSOL)

4882. RXN-14580-CPD-15441/WATER//CPD-15447/CPD-11613/GLC.41., EC 3.2.1.194
   ginsenoside Rf + 2 H2O => protopanaxatriol + alpha-L-mannose + beta-D-glucopyranose  (CCO-CYTOSOL)

4883. RXN-14580-CPD-15441/WATER//CPD-15447/CPD-11613/Glucopyranose.51., EC 3.2.1.194
   ginsenoside Rf + 2 H2O => protopanaxatriol + alpha-L-mannose + D-glucopyranose  (CCO-CYTOSOL)

4884. RXN-14580-CPD-15441/WATER//CPD-15447/CPD-15383/ALPHA-GLUCOSE.51., EC 3.2.1.194
   ginsenoside Rf + 2 H2O => protopanaxatriol + aldehydo-L-mannose + alpha-D-glucopyranose  (CCO-CYTOSOL)

4885. RXN-14580-CPD-15441/WATER//CPD-15447/CPD-15383/GLC.41., EC 3.2.1.194
   ginsenoside Rf + 2 H2O => protopanaxatriol + aldehydo-L-mannose + beta-D-glucopyranose  (CCO-CYTOSOL)

4886. RXN-14580-CPD-15441/WATER//CPD-15447/CPD-15383/Glucopyranose.51., EC 3.2.1.194
   ginsenoside Rf + 2 H2O => protopanaxatriol + aldehydo-L-mannose + D-glucopyranose  (CCO-CYTOSOL)

4887. RXN-14580-CPD-15441/WATER//CPD-15447/CPD-15986/ALPHA-GLUCOSE.51., EC 3.2.1.194
   ginsenoside Rf + 2 H2O => protopanaxatriol + alpha-L-sorbopyranose + alpha-D-glucopyranose  (CCO-CYTOSOL)

4888. RXN-14580-CPD-15441/WATER//CPD-15447/CPD-15986/GLC.41., EC 3.2.1.194
   ginsenoside Rf + 2 H2O => protopanaxatriol + alpha-L-sorbopyranose + beta-D-glucopyranose  (CCO-CYTOSOL)

4889. RXN-14580-CPD-15441/WATER//CPD-15447/CPD-15986/Glucopyranose.51., EC 3.2.1.194
   ginsenoside Rf + 2 H2O => protopanaxatriol + alpha-L-sorbopyranose + D-glucopyranose  (CCO-CYTOSOL)

4890. RXN-14580-CPD-15441/WATER//CPD-15447/CPD-15987/ALPHA-GLUCOSE.51., EC 3.2.1.194
   ginsenoside Rf + 2 H2O => protopanaxatriol + beta-L-sorbopyranose + alpha-D-glucopyranose  (CCO-CYTOSOL)

4891. RXN-14580-CPD-15441/WATER//CPD-15447/CPD-15987/GLC.41., EC 3.2.1.194
   ginsenoside Rf + 2 H2O => protopanaxatriol + beta-L-sorbopyranose + beta-D-glucopyranose  (CCO-CYTOSOL)

4892. RXN-14580-CPD-15441/WATER//CPD-15447/CPD-15987/Glucopyranose.51., EC 3.2.1.194
   ginsenoside Rf + 2 H2O => protopanaxatriol + beta-L-sorbopyranose + D-glucopyranose  (CCO-CYTOSOL)

4893. RXN-14580-CPD-15441/WATER//CPD-15447/CPD-15988/ALPHA-GLUCOSE.51., EC 3.2.1.194
   ginsenoside Rf + 2 H2O => protopanaxatriol + alpha-L-sorbofuranose + alpha-D-glucopyranose  (CCO-CYTOSOL)

4894. RXN-14580-CPD-15441/WATER//CPD-15447/CPD-15988/GLC.41., EC 3.2.1.194
   ginsenoside Rf + 2 H2O => protopanaxatriol + alpha-L-sorbofuranose + beta-D-glucopyranose  (CCO-CYTOSOL)

4895. RXN-14580-CPD-15441/WATER//CPD-15447/CPD-15988/Glucopyranose.51., EC 3.2.1.194
   ginsenoside Rf + 2 H2O => protopanaxatriol + alpha-L-sorbofuranose + D-glucopyranose  (CCO-CYTOSOL)

4896. RXN-14580-CPD-15441/WATER//CPD-15447/CPD-15989/ALPHA-GLUCOSE.51., EC 3.2.1.194
   ginsenoside Rf + 2 H2O => protopanaxatriol + beta-L-sorbofuranose + alpha-D-glucopyranose  (CCO-CYTOSOL)

4897. RXN-14580-CPD-15441/WATER//CPD-15447/CPD-15989/GLC.41., EC 3.2.1.194
   ginsenoside Rf + 2 H2O => protopanaxatriol + beta-L-sorbofuranose + beta-D-glucopyranose  (CCO-CYTOSOL)

4898. RXN-14580-CPD-15441/WATER//CPD-15447/CPD-15989/Glucopyranose.51., EC 3.2.1.194
   ginsenoside Rf + 2 H2O => protopanaxatriol + beta-L-sorbofuranose + D-glucopyranose  (CCO-CYTOSOL)

4899. RXN-14580-CPD-15441/WATER//CPD-15447/PSICOSE/ALPHA-GLUCOSE.49., EC 3.2.1.194
   ginsenoside Rf + 2 H2O => protopanaxatriol + keto-D-psicose + alpha-D-glucopyranose  (CCO-CYTOSOL)

4900. RXN-14580-CPD-15441/WATER//CPD-15447/PSICOSE/GLC.39., EC 3.2.1.194
   ginsenoside Rf + 2 H2O => protopanaxatriol + keto-D-psicose + beta-D-glucopyranose  (CCO-CYTOSOL)

4901. RXN-14580-CPD-15441/WATER//CPD-15447/PSICOSE/Glucopyranose.49., EC 3.2.1.194
   ginsenoside Rf + 2 H2O => protopanaxatriol + keto-D-psicose + D-glucopyranose  (CCO-CYTOSOL)

4902. RXN-14580-CPD-15441/WATER//CPD-15447/CPD-15825/ALPHA-GLUCOSE.51., EC 3.2.1.194
   ginsenoside Rf + 2 H2O => protopanaxatriol + keto-L-tagatose + alpha-D-glucopyranose  (CCO-CYTOSOL)

4903. RXN-14580-CPD-15441/WATER//CPD-15447/CPD-15825/GLC.41., EC 3.2.1.194
   ginsenoside Rf + 2 H2O => protopanaxatriol + keto-L-tagatose + beta-D-glucopyranose  (CCO-CYTOSOL)

4904. RXN-14580-CPD-15441/WATER//CPD-15447/CPD-15825/Glucopyranose.51., EC 3.2.1.194
   ginsenoside Rf + 2 H2O => protopanaxatriol + keto-L-tagatose + D-glucopyranose  (CCO-CYTOSOL)

4905. RXN-14580-CPD-15441/WATER//CPD-15447/CPD-15382/ALPHA-GLUCOSE.51., EC 3.2.1.194
   ginsenoside Rf + 2 H2O => protopanaxatriol + keto-D-fructose + alpha-D-glucopyranose  (CCO-CYTOSOL)

4906. RXN-14580-CPD-15441/WATER//CPD-15447/CPD-15382/GLC.41., EC 3.2.1.194
   ginsenoside Rf + 2 H2O => protopanaxatriol + keto-D-fructose + beta-D-glucopyranose  (CCO-CYTOSOL)

4907. RXN-14580-CPD-15441/WATER//CPD-15447/CPD-15382/Glucopyranose.51., EC 3.2.1.194
   ginsenoside Rf + 2 H2O => protopanaxatriol + keto-D-fructose + D-glucopyranose  (CCO-CYTOSOL)

4908. RXN-14580-CPD-15441/WATER//CPD-15447/CPD-15616/ALPHA-GLUCOSE.51., EC 3.2.1.194
   ginsenoside Rf + 2 H2O => protopanaxatriol + keto-L-sorbose + alpha-D-glucopyranose  (CCO-CYTOSOL)

4909. RXN-14580-CPD-15441/WATER//CPD-15447/CPD-15616/GLC.41., EC 3.2.1.194
   ginsenoside Rf + 2 H2O => protopanaxatriol + keto-L-sorbose + beta-D-glucopyranose  (CCO-CYTOSOL)

4910. RXN-14580-CPD-15441/WATER//CPD-15447/CPD-15616/Glucopyranose.51., EC 3.2.1.194
   ginsenoside Rf + 2 H2O => protopanaxatriol + keto-L-sorbose + D-glucopyranose  (CCO-CYTOSOL)

4911. RXN-14580-CPD-15441/WATER//CPD-15447/CPD-9570/ALPHA-GLUCOSE.50., EC 3.2.1.194
   ginsenoside Rf + 2 H2O => protopanaxatriol + keto-D-sorbose + alpha-D-glucopyranose  (CCO-CYTOSOL)

4912. RXN-14580-CPD-15441/WATER//CPD-15447/CPD-9570/GLC.40., EC 3.2.1.194
   ginsenoside Rf + 2 H2O => protopanaxatriol + keto-D-sorbose + beta-D-glucopyranose  (CCO-CYTOSOL)

4913. RXN-14580-CPD-15441/WATER//CPD-15447/CPD-9570/Glucopyranose.50., EC 3.2.1.194
   ginsenoside Rf + 2 H2O => protopanaxatriol + keto-D-sorbose + D-glucopyranose  (CCO-CYTOSOL)

4914. RXN-14580-CPD-15441/WATER//CPD-15447/TAGATOSE/ALPHA-GLUCOSE.50., EC 3.2.1.194
   ginsenoside Rf + 2 H2O => protopanaxatriol + keto-D-tagatose + alpha-D-glucopyranose  (CCO-CYTOSOL)

4915. RXN-14580-CPD-15441/WATER//CPD-15447/TAGATOSE/GLC.40., EC 3.2.1.194
   ginsenoside Rf + 2 H2O => protopanaxatriol + keto-D-tagatose + beta-D-glucopyranose  (CCO-CYTOSOL)

4916. RXN-14580-CPD-15441/WATER//CPD-15447/TAGATOSE/Glucopyranose.50., EC 3.2.1.194
   ginsenoside Rf + 2 H2O => protopanaxatriol + keto-D-tagatose + D-glucopyranose  (CCO-CYTOSOL)

4917. RXN-14580-CPD-15442/WATER//CPD-15448/CPD-15941/ALPHA-GLUCOSE.51., EC 3.2.1.194
   ginsenoside Re + 2 H2O => ginsenoside F1 + 6-deoxy-alpha-D-allose + alpha-D-glucopyranose  (CCO-CYTOSOL)

4918. RXN-14580-CPD-15442/WATER//CPD-15448/CPD-15941/GLC.41., EC 3.2.1.194
   ginsenoside Re + 2 H2O => ginsenoside F1 + 6-deoxy-alpha-D-allose + beta-D-glucopyranose  (CCO-CYTOSOL)

4919. RXN-14580-CPD-15442/WATER//CPD-15448/CPD-15941/Glucopyranose.51., EC 3.2.1.194
   ginsenoside Re + 2 H2O => ginsenoside F1 + 6-deoxy-alpha-D-allose + D-glucopyranose  (CCO-CYTOSOL)

4920. RXN-14580-CPD-15442/WATER//CPD-15448/CPD-15219/ALPHA-GLUCOSE.51., EC 3.2.1.194
   ginsenoside Re + 2 H2O => ginsenoside F1 + D-rhamnulose + alpha-D-glucopyranose  (CCO-CYTOSOL)

4921. RXN-14580-CPD-15442/WATER//CPD-15448/CPD-15219/GLC.41., EC 3.2.1.194
   ginsenoside Re + 2 H2O => ginsenoside F1 + D-rhamnulose + beta-D-glucopyranose  (CCO-CYTOSOL)

4922. RXN-14580-CPD-15442/WATER//CPD-15448/CPD-15219/Glucopyranose.51., EC 3.2.1.194
   ginsenoside Re + 2 H2O => ginsenoside F1 + D-rhamnulose + D-glucopyranose  (CCO-CYTOSOL)

4923. RXN-14580-CPD-15442/WATER//CPD-15448/CPD-13293/ALPHA-GLUCOSE.51., EC 3.2.1.194
   ginsenoside Re + 2 H2O => ginsenoside F1 + beta-D-fucose + alpha-D-glucopyranose  (CCO-CYTOSOL)

4924. RXN-14580-CPD-15442/WATER//CPD-15448/CPD-13293/GLC.41., EC 3.2.1.194
   ginsenoside Re + 2 H2O => ginsenoside F1 + beta-D-fucose + beta-D-glucopyranose  (CCO-CYTOSOL)

4925. RXN-14580-CPD-15442/WATER//CPD-15448/CPD-13293/Glucopyranose.51., EC 3.2.1.194
   ginsenoside Re + 2 H2O => ginsenoside F1 + beta-D-fucose + D-glucopyranose  (CCO-CYTOSOL)

4926. RXN-14580-CPD-15442/WATER//CPD-15448/CPD-14019/ALPHA-GLUCOSE.51., EC 3.2.1.194
   ginsenoside Re + 2 H2O => ginsenoside F1 + alpha-D-fucose + alpha-D-glucopyranose  (CCO-CYTOSOL)

4927. RXN-14580-CPD-15442/WATER//CPD-15448/CPD-14019/GLC.41., EC 3.2.1.194
   ginsenoside Re + 2 H2O => ginsenoside F1 + alpha-D-fucose + beta-D-glucopyranose  (CCO-CYTOSOL)

4928. RXN-14580-CPD-15442/WATER//CPD-15448/CPD-14019/Glucopyranose.51., EC 3.2.1.194
   ginsenoside Re + 2 H2O => ginsenoside F1 + alpha-D-fucose + D-glucopyranose  (CCO-CYTOSOL)

4929. RXN-14580-CPD-15442/WATER//CPD-15448/CPD-15618/ALPHA-GLUCOSE.51., EC 3.2.1.194
   ginsenoside Re + 2 H2O => ginsenoside F1 + aldehydo-D-fucose + alpha-D-glucopyranose  (CCO-CYTOSOL)

4930. RXN-14580-CPD-15442/WATER//CPD-15448/CPD-15618/GLC.41., EC 3.2.1.194
   ginsenoside Re + 2 H2O => ginsenoside F1 + aldehydo-D-fucose + beta-D-glucopyranose  (CCO-CYTOSOL)

4931. RXN-14580-CPD-15442/WATER//CPD-15448/CPD-15618/Glucopyranose.51., EC 3.2.1.194
   ginsenoside Re + 2 H2O => ginsenoside F1 + aldehydo-D-fucose + D-glucopyranose  (CCO-CYTOSOL)

4932. RXN-14580-CPD-15442/WATER//CPD-15448/CPD-10329/ALPHA-GLUCOSE.51., EC 3.2.1.194
   ginsenoside Re + 2 H2O => ginsenoside F1 + alpha-L-fucopyranose + alpha-D-glucopyranose  (CCO-CYTOSOL)

4933. RXN-14580-CPD-15442/WATER//CPD-15448/CPD-10329/GLC.41., EC 3.2.1.194
   ginsenoside Re + 2 H2O => ginsenoside F1 + alpha-L-fucopyranose + beta-D-glucopyranose  (CCO-CYTOSOL)

4934. RXN-14580-CPD-15442/WATER//CPD-15448/CPD-10329/Glucopyranose.51., EC 3.2.1.194
   ginsenoside Re + 2 H2O => ginsenoside F1 + alpha-L-fucopyranose + D-glucopyranose  (CCO-CYTOSOL)

4935. RXN-14580-CPD-15442/WATER//CPD-15448/CPD0-1107/ALPHA-GLUCOSE.51., EC 3.2.1.194
   ginsenoside Re + 2 H2O => ginsenoside F1 + beta-L-fucopyranose + alpha-D-glucopyranose  (CCO-CYTOSOL)

4936. RXN-14580-CPD-15442/WATER//CPD-15448/CPD0-1107/GLC.41., EC 3.2.1.194
   ginsenoside Re + 2 H2O => ginsenoside F1 + beta-L-fucopyranose + beta-D-glucopyranose  (CCO-CYTOSOL)

4937. RXN-14580-CPD-15442/WATER//CPD-15448/CPD0-1107/Glucopyranose.51., EC 3.2.1.194
   ginsenoside Re + 2 H2O => ginsenoside F1 + beta-L-fucopyranose + D-glucopyranose  (CCO-CYTOSOL)

4938. RXN-14580-CPD-15442/WATER//CPD-15448/CPD-15619/ALPHA-GLUCOSE.51., EC 3.2.1.194
   ginsenoside Re + 2 H2O => ginsenoside F1 + aldehydo-L-fucose + alpha-D-glucopyranose  (CCO-CYTOSOL)

4939. RXN-14580-CPD-15442/WATER//CPD-15448/CPD-15619/GLC.41., EC 3.2.1.194
   ginsenoside Re + 2 H2O => ginsenoside F1 + aldehydo-L-fucose + beta-D-glucopyranose  (CCO-CYTOSOL)

4940. RXN-14580-CPD-15442/WATER//CPD-15448/CPD-15619/Glucopyranose.51., EC 3.2.1.194
   ginsenoside Re + 2 H2O => ginsenoside F1 + aldehydo-L-fucose + D-glucopyranose  (CCO-CYTOSOL)

4941. RXN-14580-CPD-15442/WATER//CPD-15448/CPD-16566/ALPHA-GLUCOSE.51., EC 3.2.1.194
   ginsenoside Re + 2 H2O => ginsenoside F1 + keto-L-rhamnulose + alpha-D-glucopyranose  (CCO-CYTOSOL)

4942. RXN-14580-CPD-15442/WATER//CPD-15448/CPD-16566/GLC.41., EC 3.2.1.194
   ginsenoside Re + 2 H2O => ginsenoside F1 + keto-L-rhamnulose + beta-D-glucopyranose  (CCO-CYTOSOL)

4943. RXN-14580-CPD-15442/WATER//CPD-15448/CPD-16566/Glucopyranose.51., EC 3.2.1.194
   ginsenoside Re + 2 H2O => ginsenoside F1 + keto-L-rhamnulose + D-glucopyranose  (CCO-CYTOSOL)

4944. RXN-14580-CPD-15442/WATER//CPD-15448/CPD0-2049/ALPHA-GLUCOSE.51., EC 3.2.1.194
   ginsenoside Re + 2 H2O => ginsenoside F1 + 6-deoxy-D-sorbose + alpha-D-glucopyranose  (CCO-CYTOSOL)

4945. RXN-14580-CPD-15442/WATER//CPD-15448/CPD0-2049/GLC.41., EC 3.2.1.194
   ginsenoside Re + 2 H2O => ginsenoside F1 + 6-deoxy-D-sorbose + beta-D-glucopyranose  (CCO-CYTOSOL)

4946. RXN-14580-CPD-15442/WATER//CPD-15448/CPD0-2049/Glucopyranose.51., EC 3.2.1.194
   ginsenoside Re + 2 H2O => ginsenoside F1 + 6-deoxy-D-sorbose + D-glucopyranose  (CCO-CYTOSOL)

4947. RXN-14580-CPD-15442/WATER//CPD-15448/L-FUCULOSE/ALPHA-GLUCOSE.52., EC 3.2.1.194
   ginsenoside Re + 2 H2O => ginsenoside F1 + L-fuculose + alpha-D-glucopyranose  (CCO-CYTOSOL)

4948. RXN-14580-CPD-15442/WATER//CPD-15448/L-FUCULOSE/GLC.42., EC 3.2.1.194
   ginsenoside Re + 2 H2O => ginsenoside F1 + L-fuculose + beta-D-glucopyranose  (CCO-CYTOSOL)

4949. RXN-14580-CPD-15442/WATER//CPD-15448/L-FUCULOSE/Glucopyranose.52., EC 3.2.1.194
   ginsenoside Re + 2 H2O => ginsenoside F1 + L-fuculose + D-glucopyranose  (CCO-CYTOSOL)

4950. RXN-14580-CPD-15442/WATER//CPD-15448/CPD-13829/ALPHA-GLUCOSE.51., EC 3.2.1.194
   ginsenoside Re + 2 H2O => ginsenoside F1 + alpha-D-rhamnose + alpha-D-glucopyranose  (CCO-CYTOSOL)

4951. RXN-14580-CPD-15442/WATER//CPD-15448/CPD-13829/GLC.41., EC 3.2.1.194
   ginsenoside Re + 2 H2O => ginsenoside F1 + alpha-D-rhamnose + beta-D-glucopyranose  (CCO-CYTOSOL)

4952. RXN-14580-CPD-15442/WATER//CPD-15448/CPD-13829/Glucopyranose.51., EC 3.2.1.194
   ginsenoside Re + 2 H2O => ginsenoside F1 + alpha-D-rhamnose + D-glucopyranose  (CCO-CYTOSOL)

4953. RXN-14580-CPD-15442/WATER//CPD-15448/CPD-15406/ALPHA-GLUCOSE.51., EC 3.2.1.194
   ginsenoside Re + 2 H2O => ginsenoside F1 + aldehydo-D-rhamnose + alpha-D-glucopyranose  (CCO-CYTOSOL)

4954. RXN-14580-CPD-15442/WATER//CPD-15448/CPD-15406/GLC.41., EC 3.2.1.194
   ginsenoside Re + 2 H2O => ginsenoside F1 + aldehydo-D-rhamnose + beta-D-glucopyranose  (CCO-CYTOSOL)

4955. RXN-14580-CPD-15442/WATER//CPD-15448/CPD-15406/Glucopyranose.51., EC 3.2.1.194
   ginsenoside Re + 2 H2O => ginsenoside F1 + aldehydo-D-rhamnose + D-glucopyranose  (CCO-CYTOSOL)

4956. RXN-14580-CPD-15442/WATER//CPD-15448/CPD0-1112/ALPHA-GLUCOSE.51., EC 3.2.1.194
   ginsenoside Re + 2 H2O => ginsenoside F1 + beta-L-rhamnopyranose + alpha-D-glucopyranose  (CCO-CYTOSOL)

4957. RXN-14580-CPD-15442/WATER//CPD-15448/CPD0-1112/GLC.41., EC 3.2.1.194
   ginsenoside Re + 2 H2O => ginsenoside F1 + beta-L-rhamnopyranose + beta-D-glucopyranose  (CCO-CYTOSOL)

4958. RXN-14580-CPD-15442/WATER//CPD-15448/CPD0-1112/Glucopyranose.51., EC 3.2.1.194
   ginsenoside Re + 2 H2O => ginsenoside F1 + beta-L-rhamnopyranose + D-glucopyranose  (CCO-CYTOSOL)

4959. RXN-14580-CPD-15442/WATER//CPD-15448/RHAMNOSE/ALPHA-GLUCOSE.50., EC 3.2.1.194
   ginsenoside Re + 2 H2O => ginsenoside F1 + alpha-L-rhamnopyranose + alpha-D-glucopyranose  (CCO-CYTOSOL)

4960. RXN-14580-CPD-15442/WATER//CPD-15448/RHAMNOSE/GLC.40., EC 3.2.1.194
   ginsenoside Re + 2 H2O => ginsenoside F1 + alpha-L-rhamnopyranose + beta-D-glucopyranose  (CCO-CYTOSOL)

4961. RXN-14580-CPD-15442/WATER//CPD-15448/RHAMNOSE/Glucopyranose.50., EC 3.2.1.194
   ginsenoside Re + 2 H2O => ginsenoside F1 + alpha-L-rhamnopyranose + D-glucopyranose  (CCO-CYTOSOL)

4962. RXN-14580-CPD-15442/WATER//CPD-15448/CPD-16564/ALPHA-GLUCOSE.51., EC 3.2.1.194
   ginsenoside Re + 2 H2O => ginsenoside F1 + alpha-L-rhamnofuranose + alpha-D-glucopyranose  (CCO-CYTOSOL)

4963. RXN-14580-CPD-15442/WATER//CPD-15448/CPD-16564/GLC.41., EC 3.2.1.194
   ginsenoside Re + 2 H2O => ginsenoside F1 + alpha-L-rhamnofuranose + beta-D-glucopyranose  (CCO-CYTOSOL)

4964. RXN-14580-CPD-15442/WATER//CPD-15448/CPD-16564/Glucopyranose.51., EC 3.2.1.194
   ginsenoside Re + 2 H2O => ginsenoside F1 + alpha-L-rhamnofuranose + D-glucopyranose  (CCO-CYTOSOL)

4965. RXN-14580-CPD-15442/WATER//CPD-15448/CPD-16565/ALPHA-GLUCOSE.51., EC 3.2.1.194
   ginsenoside Re + 2 H2O => ginsenoside F1 + beta-L-rhamnofuranose + alpha-D-glucopyranose  (CCO-CYTOSOL)

4966. RXN-14580-CPD-15442/WATER//CPD-15448/CPD-16565/GLC.41., EC 3.2.1.194
   ginsenoside Re + 2 H2O => ginsenoside F1 + beta-L-rhamnofuranose + beta-D-glucopyranose  (CCO-CYTOSOL)

4967. RXN-14580-CPD-15442/WATER//CPD-15448/CPD-16565/Glucopyranose.51., EC 3.2.1.194
   ginsenoside Re + 2 H2O => ginsenoside F1 + beta-L-rhamnofuranose + D-glucopyranose  (CCO-CYTOSOL)

4968. RXN-14580-CPD-15442/WATER//CPD-15448/CPD-15405/ALPHA-GLUCOSE.51., EC 3.2.1.194
   ginsenoside Re + 2 H2O => ginsenoside F1 + aldehydo-L-rhamnose + alpha-D-glucopyranose  (CCO-CYTOSOL)

4969. RXN-14580-CPD-15442/WATER//CPD-15448/CPD-15405/GLC.41., EC 3.2.1.194
   ginsenoside Re + 2 H2O => ginsenoside F1 + aldehydo-L-rhamnose + beta-D-glucopyranose  (CCO-CYTOSOL)

4970. RXN-14580-CPD-15442/WATER//CPD-15448/CPD-15405/Glucopyranose.51., EC 3.2.1.194
   ginsenoside Re + 2 H2O => ginsenoside F1 + aldehydo-L-rhamnose + D-glucopyranose  (CCO-CYTOSOL)

4971. RXN-14580-CPD-15442/WATER//CPD-15448/CPD-10543/ALPHA-GLUCOSE.51., EC 3.2.1.194
   ginsenoside Re + 2 H2O => ginsenoside F1 + alpha-D-quinovose + alpha-D-glucopyranose  (CCO-CYTOSOL)

4972. RXN-14580-CPD-15442/WATER//CPD-15448/CPD-10543/GLC.41., EC 3.2.1.194
   ginsenoside Re + 2 H2O => ginsenoside F1 + alpha-D-quinovose + beta-D-glucopyranose  (CCO-CYTOSOL)

4973. RXN-14580-CPD-15442/WATER//CPD-15448/CPD-10543/Glucopyranose.51., EC 3.2.1.194
   ginsenoside Re + 2 H2O => ginsenoside F1 + alpha-D-quinovose + D-glucopyranose  (CCO-CYTOSOL)

4974. RXN-14580-CPD-15442/WATER//CPD-15448/CPD-15587/ALPHA-GLUCOSE.51., EC 3.2.1.194
   ginsenoside Re + 2 H2O => ginsenoside F1 + 6-deoxy-D-talose + alpha-D-glucopyranose  (CCO-CYTOSOL)

4975. RXN-14580-CPD-15442/WATER//CPD-15448/CPD-15587/GLC.41., EC 3.2.1.194
   ginsenoside Re + 2 H2O => ginsenoside F1 + 6-deoxy-D-talose + beta-D-glucopyranose  (CCO-CYTOSOL)

4976. RXN-14580-CPD-15442/WATER//CPD-15448/CPD-15587/Glucopyranose.51., EC 3.2.1.194
   ginsenoside Re + 2 H2O => ginsenoside F1 + 6-deoxy-D-talose + D-glucopyranose  (CCO-CYTOSOL)

4977. RXN-14580-CPD-15442/WATER//CPD-15448/CPD-15589/ALPHA-GLUCOSE.51., EC 3.2.1.194
   ginsenoside Re + 2 H2O => ginsenoside F1 + 6-deoxy-L-talose + alpha-D-glucopyranose  (CCO-CYTOSOL)

4978. RXN-14580-CPD-15442/WATER//CPD-15448/CPD-15589/GLC.41., EC 3.2.1.194
   ginsenoside Re + 2 H2O => ginsenoside F1 + 6-deoxy-L-talose + beta-D-glucopyranose  (CCO-CYTOSOL)

4979. RXN-14580-CPD-15442/WATER//CPD-15448/CPD-15589/Glucopyranose.51., EC 3.2.1.194
   ginsenoside Re + 2 H2O => ginsenoside F1 + 6-deoxy-L-talose + D-glucopyranose  (CCO-CYTOSOL)

4980. RXN-14580-CPD-15442/WATER//CPD-15448/CPD-11899/ALPHA-GLUCOSE.51., EC 3.2.1.194
   ginsenoside Re + 2 H2O => ginsenoside F1 + L-dihydrostreptose + alpha-D-glucopyranose  (CCO-CYTOSOL)

4981. RXN-14580-CPD-15442/WATER//CPD-15448/CPD-11899/GLC.41., EC 3.2.1.194
   ginsenoside Re + 2 H2O => ginsenoside F1 + L-dihydrostreptose + beta-D-glucopyranose  (CCO-CYTOSOL)

4982. RXN-14580-CPD-15442/WATER//CPD-15448/CPD-11899/Glucopyranose.51., EC 3.2.1.194
   ginsenoside Re + 2 H2O => ginsenoside F1 + L-dihydrostreptose + D-glucopyranose  (CCO-CYTOSOL)

4983. RXN-14580-CPD-15442/WATER//CPD-15448/CPD-9446/ALPHA-GLUCOSE.50., EC 3.2.1.194
   ginsenoside Re + 2 H2O => ginsenoside F1 + 1,5-anhydro-D-mannitol + alpha-D-glucopyranose  (CCO-CYTOSOL)

4984. RXN-14580-CPD-15442/WATER//CPD-15448/CPD-9446/GLC.40., EC 3.2.1.194
   ginsenoside Re + 2 H2O => ginsenoside F1 + 1,5-anhydro-D-mannitol + beta-D-glucopyranose  (CCO-CYTOSOL)

4985. RXN-14580-CPD-15442/WATER//CPD-15448/CPD-9446/Glucopyranose.50., EC 3.2.1.194
   ginsenoside Re + 2 H2O => ginsenoside F1 + 1,5-anhydro-D-mannitol + D-glucopyranose  (CCO-CYTOSOL)

4986. RXN-14580-CPD-15443/WATER//CPD-15448/CPD-227/ALPHA-GLUCOSE.49., EC 3.2.1.194
   ginsenoside R1 + 2 H2O => ginsenoside F1 + alpha-D-lyxopyranose + alpha-D-glucopyranose  (CCO-CYTOSOL)

4987. D-Lyxose aldose-ketose-isomerase, EC 5.3.1.15
   alpha-D-lyxopyranose <=> D-xylulose  (CCO-CYTOSOL)

4988. D-arabinitol:NADP+ oxidoreductase, EC 1.1.1.287
   D-arabitol + NADP+ <=> D-xylulose + NADPH + H+  (CCO-CYTOSOL)

4989. RXN-14580-CPD-15443/WATER//CPD-15448/CPD-227/GLC.39., EC 3.2.1.194
   ginsenoside R1 + 2 H2O => ginsenoside F1 + alpha-D-lyxopyranose + beta-D-glucopyranose  (CCO-CYTOSOL)

4990. RXN-14580-CPD-15443/WATER//CPD-15448/CPD-227/Glucopyranose.49., EC 3.2.1.194
   ginsenoside R1 + 2 H2O => ginsenoside F1 + alpha-D-lyxopyranose + D-glucopyranose  (CCO-CYTOSOL)